Reactions with no subsystem in Saccharomyces cerevisiae S288C (part 47 of 128)
Subsystem of modelSCE_SOD (edkerk/pcSecYeastSpecies), a genome-scale metabolic model of Saccharomyces cerevisiae S288C. It holds 21258 reactions and 874 genes.

- 461 H2O + 461 ATP + YDR173C_subunit -> 461 H+ + 461 phosphate + 28 L-glutamate + 10 L-methionine + 15 L-alanine + 9 L-glutamine + 461 ADP + 43 L-aspartate + 21 L-glycine + 16 L-arginine + 16 L-asparagine + 32 L-serine + 2 L-cysteine + 5 L-histidine + 19 L-isoleucine + 11 L-proline + 16 L-threonine + 2 L-tryptophan + 14 L-tyrosine + 41 L-leucine + 28 L-lysine + 14 L-phenylalanine + 14 L-valine in the cytoplasm. r_YDR173C_subunit_degradation, no gene assigned.
- 235 H2O + 235 ATP + YDR178W_subunit -> 235 H+ + 235 phosphate + 9 L-glutamate + 11 L-methionine + 12 L-alanine + 3 L-glutamine + 235 ADP + 6 L-aspartate + 13 L-glycine + 6 L-arginine + 5 L-asparagine + 16 L-serine + 2 L-cysteine + 3 L-histidine + 7 L-isoleucine + 11 L-proline + 13 L-threonine + 3 L-tryptophan + 10 L-tyrosine + 17 L-leucine + 13 L-lysine + 9 L-phenylalanine + 13 L-valine in the cytoplasm. r_YDR178W_subunit_degradation, no gene assigned.
- 481 H2O + 481 ATP + YDR191W_subunit -> 481 H+ + 481 phosphate + 17 L-glutamate + 10 L-methionine + 14 L-alanine + 12 L-glutamine + 481 ADP + 22 L-aspartate + 21 L-glycine + 24 L-arginine + 22 L-asparagine + 29 L-serine + 10 L-cysteine + 10 L-histidine + 20 L-isoleucine + 23 L-proline + 16 L-threonine + 10 L-tyrosine + 40 L-leucine + 29 L-lysine + 16 L-phenylalanine + 26 L-valine in the cytoplasm. r_YDR191W_subunit_degradation, no gene assigned.
- 435 H2O + 435 ATP + YDR204W_subunit -> 435 H+ + 435 phosphate + 24 L-glutamate + 12 L-methionine + 29 L-alanine + 8 L-glutamine + 435 ADP + 12 L-aspartate + 16 L-glycine + 28 L-arginine + 15 L-asparagine + 11 L-serine + 3 L-cysteine + 9 L-histidine + 22 L-isoleucine + 20 L-proline + 19 L-threonine + 4 L-tryptophan + 15 L-tyrosine + 43 L-leucine + 24 L-lysine + 9 L-phenylalanine + 13 L-valine in the cytoplasm. r_YDR204W_subunit_degradation, no gene assigned.
- 1012 H2O + 1012 ATP + YDR208W_subunit -> 1012 H+ + 1012 phosphate + 34 L-glutamate + 17 L-methionine + 30 L-alanine + 27 L-glutamine + 1012 ADP + 53 L-aspartate + 25 L-glycine + 46 L-arginine + 58 L-asparagine + 84 L-serine + 4 L-cysteine + 35 L-histidine + 48 L-isoleucine + 44 L-proline + 56 L-threonine + 3 L-tryptophan + 31 L-tyrosine + 66 L-leucine + 61 L-lysine + 28 L-phenylalanine + 30 L-valine in the cytoplasm. r_YDR208W_subunit_degradation, no gene assigned.
- 266 H2O + 266 ATP + YDR231C_subunit -> 266 H+ + 266 phosphate + 11 L-glutamate + 7 L-methionine + 14 L-alanine + 21 L-glutamine + 266 ADP + 10 L-aspartate + 9 L-glycine + 8 L-arginine + 8 L-asparagine + 22 L-serine + 2 L-cysteine + 3 L-histidine + 9 L-isoleucine + 10 L-proline + 8 L-threonine + 10 L-tryptophan + 3 L-tyrosine + 17 L-leucine + 21 L-lysine + 9 L-phenylalanine + 4 L-valine in the cytoplasm. r_YDR231C_subunit_degradation, no gene assigned.
- 712 H2O + 712 ATP + YDR232W_subunit -> 712 H+ + 712 phosphate + 25 L-glutamate + 10 L-methionine + 63 L-alanine + 18 L-glutamine + 712 ADP + 31 L-aspartate + 40 L-glycine + 22 L-arginine + 28 L-asparagine + 42 L-serine + 6 L-cysteine + 22 L-histidine + 32 L-isoleucine + 21 L-proline + 33 L-threonine + 4 L-tryptophan + 15 L-tyrosine + 49 L-leucine + 33 L-lysine + 20 L-phenylalanine + 35 L-valine in the cytoplasm. r_YDR232W_subunit_degradation, no gene assigned.
- 900 H2O + 900 ATP + YDR234W_subunit -> 900 H+ + 900 phosphate + 41 L-glutamate + 10 L-methionine + 60 L-alanine + 25 L-glutamine + 900 ADP + 33 L-aspartate + 58 L-glycine + 20 L-arginine + 39 L-asparagine + 50 L-serine + 9 L-cysteine + 16 L-histidine + 46 L-isoleucine + 34 L-proline + 39 L-threonine + 11 L-tryptophan + 17 L-tyrosine + 62 L-leucine + 53 L-lysine + 19 L-phenylalanine + 52 L-valine in the cytoplasm. r_YDR234W_subunit_degradation, no gene assigned.
- 283 H2O + 283 ATP + YDR236C_subunit -> 283 H+ + 283 phosphate + 9 L-glutamate + 5 L-methionine + 10 L-alanine + 8 L-glutamine + 283 ADP + 16 L-aspartate + 16 L-glycine + 9 L-arginine + 14 L-asparagine + 6 L-serine + 2 L-cysteine + 4 L-histidine + 17 L-isoleucine + 14 L-proline + 17 L-threonine + L-tryptophan + 10 L-tyrosine + 22 L-leucine + 9 L-lysine + 13 L-phenylalanine + 17 L-valine in the cytoplasm. r_YDR236C_subunit_degradation, no gene assigned.
- 669 H2O + 669 ATP + YDR256C_subunit -> 669 H+ + 669 phosphate + 23 L-glutamate + 9 L-methionine + 35 L-alanine + 33 L-glutamine + 669 ADP + 31 L-aspartate + 34 L-glycine + 26 L-arginine + 37 L-asparagine + 29 L-serine + 5 L-cysteine + 17 L-histidine + 27 L-isoleucine + 33 L-proline + 30 L-threonine + 8 L-tryptophan + 23 L-tyrosine + 27 L-leucine + 27 L-lysine + 30 L-phenylalanine + 32 L-valine in the cytoplasm. r_YDR256C_subunit_degradation, no gene assigned.
- 28 H2O + 28 ATP + YDR261C_sp -> 28 H+ + 28 phosphate + L-methionine + L-alanine + L-glutamine + 28 ADP + L-glycine + 3 L-serine + L-cysteine + L-proline + L-threonine + 4 L-leucine + 2 L-lysine + 5 L-phenylalanine + L-valine in the cytoplasm. r_YDR261C_SP_degradation, no gene assigned.
- 492 H2O + 492 ATP + YDR268W_subunit -> 492 H+ + 492 phosphate + 22 L-glutamate + 11 L-methionine + 23 L-alanine + 15 L-glutamine + 492 ADP + 22 L-aspartate + 17 L-glycine + 17 L-arginine + 18 L-asparagine + 33 L-serine + 2 L-cysteine + 12 L-histidine + 23 L-isoleucine + 17 L-proline + 17 L-threonine + 4 L-tryptophan + 12 L-tyrosine + 35 L-leucine + 35 L-lysine + 16 L-phenylalanine + 29 L-valine in the cytoplasm. r_YDR268W_subunit_degradation, no gene assigned.
- 27 H2O + 27 ATP + YDR284C_sp -> 27 H+ + 27 phosphate + L-glutamate + L-methionine + L-alanine + 27 ADP + L-aspartate + L-glycine + 2 L-arginine + 2 L-asparagine + L-serine + 2 L-isoleucine + L-proline + L-threonine + L-tryptophan + L-leucine + 2 L-lysine + 2 L-phenylalanine + L-valine in the cytoplasm. r_YDR284C_SP_degradation, no gene assigned.
- 275 H2O + 275 ATP + YDR298C_subunit -> 275 H+ + 275 phosphate + 11 L-glutamate + 2 L-methionine + 21 L-alanine + 5 L-glutamine + 275 ADP + 10 L-aspartate + 13 L-glycine + 7 L-arginine + 13 L-asparagine + 20 L-serine + L-cysteine + 3 L-histidine + 10 L-isoleucine + 8 L-proline + 9 L-threonine + 3 L-tyrosine + 28 L-leucine + 23 L-lysine + 8 L-phenylalanine + 18 L-valine in the cytoplasm. r_YDR298C_subunit_degradation, no gene assigned.
- 365 H2O + 365 ATP + YDR315C_subunit -> 365 H+ + 365 phosphate + 10 L-glutamate + 6 L-methionine + 7 L-alanine + 7 L-glutamine + 365 ADP + 20 L-aspartate + 8 L-glycine + 8 L-arginine + 27 L-asparagine + 15 L-serine + 9 L-cysteine + 9 L-histidine + 27 L-isoleucine + 10 L-proline + 18 L-threonine + 7 L-tryptophan + 15 L-tyrosine + 35 L-leucine + 24 L-lysine + 8 L-phenylalanine + 12 L-valine in the cytoplasm. r_YDR315C_subunit_degradation, no gene assigned.
- 124 H2O + 124 ATP + YDR322C_A_subunit -> 124 H+ + 124 phosphate + 11 L-glutamate + 3 L-methionine + 9 L-alanine + 2 L-glutamine + 124 ADP + 4 L-aspartate + 3 L-glycine + 3 L-arginine + 7 L-asparagine + 5 L-serine + L-cysteine + L-histidine + 3 L-isoleucine + 4 L-proline + 3 L-threonine + 3 L-tyrosine + 11 L-leucine + 11 L-lysine + 5 L-phenylalanine + 8 L-valine in the cytoplasm. r_YDR322C_A_subunit_degradation, no gene assigned.
- 27 H2O + 27 ATP + YDR352W_sp -> 27 H+ + 27 phosphate + L-methionine + 27 ADP + 2 L-glycine + 2 L-asparagine + 5 L-serine + 2 L-cysteine + L-isoleucine + L-proline + L-threonine + L-tryptophan + 2 L-leucine + 2 L-phenylalanine + L-valine in the cytoplasm. r_YDR352W_SP_degradation, no gene assigned.
- 494 H2O + 494 ATP + YDR354W_subunit -> 494 H+ + 494 phosphate + 22 L-glutamate + 7 L-methionine + 25 L-alanine + 7 L-glutamine + 494 ADP + 19 L-aspartate + 29 L-glycine + 6 L-arginine + 14 L-asparagine + 38 L-serine + 5 L-cysteine + 17 L-histidine + 22 L-isoleucine + 19 L-proline + 21 L-threonine + 4 L-tryptophan + 11 L-tyrosine + 49 L-leucine + 28 L-lysine + 13 L-phenylalanine + 25 L-valine in the cytoplasm. r_YDR354W_subunit_degradation, no gene assigned.
- 27 H2O + 27 ATP + YDR367W_sp -> 27 H+ + 27 phosphate + 2 L-methionine + L-alanine + 27 ADP + L-glycine + L-arginine + 3 L-serine + 2 L-proline + L-threonine + L-tyrosine + 6 L-leucine + L-lysine + 2 L-phenylalanine in the cytoplasm. r_YDR367W_SP_degradation, no gene assigned.
- 44 H2O + 44 ATP + YDR371W_sp -> 44 H+ + 44 phosphate + L-glutamate + 2 L-methionine + L-alanine + L-glutamine + 44 ADP + L-glycine + L-arginine + 5 L-serine + L-cysteine + 3 L-histidine + 6 L-isoleucine + L-threonine + L-tyrosine + 6 L-leucine + L-lysine + L-phenylalanine + 2 L-valine in the cytoplasm. r_YDR371W_SP_degradation, no gene assigned.
- 640 H2O + 640 ATP + YDR376W_subunit -> 640 H+ + 640 phosphate + 32 L-glutamate + 7 L-methionine + 18 L-alanine + 11 L-glutamine + 640 ADP + 30 L-aspartate + 34 L-glycine + 26 L-arginine + 30 L-asparagine + 41 L-serine + 5 L-cysteine + 10 L-histidine + 35 L-isoleucine + 22 L-proline + 23 L-threonine + 10 L-tryptophan + 14 L-tyrosine + 45 L-leucine + 45 L-lysine + 27 L-phenylalanine + 29 L-valine in the cytoplasm. r_YDR376W_subunit_degradation, no gene assigned.
- 131 H2O + 131 ATP + YDR377W_subunit -> 131 H+ + 131 phosphate + 3 L-glutamate + 3 L-methionine + 13 L-alanine + L-glutamine + 131 ADP + 2 L-aspartate + 7 L-glycine + 5 L-arginine + 5 L-asparagine + 7 L-serine + 6 L-histidine + 7 L-isoleucine + 7 L-proline + 2 L-threonine + L-tryptophan + 6 L-tyrosine + 6 L-leucine + 10 L-lysine + 6 L-phenylalanine + 5 L-valine in the cytoplasm. r_YDR377W_subunit_degradation, no gene assigned.
- 278 H2O + 278 ATP + YDR408C_subunit -> 278 H+ + 278 phosphate + 17 L-glutamate + 4 L-methionine + 21 L-alanine + 12 L-glutamine + 278 ADP + 10 L-aspartate + 13 L-glycine + 6 L-arginine + 6 L-asparagine + 12 L-serine + 5 L-cysteine + 7 L-histidine + 17 L-isoleucine + 9 L-proline + 9 L-threonine + 2 L-tryptophan + 6 L-tyrosine + 23 L-leucine + 17 L-lysine + 3 L-phenylalanine + 16 L-valine in the cytoplasm. r_YDR408C_subunit_degradation, no gene assigned.
- 27 H2O + 27 ATP + YDR437W_sp -> 27 H+ + 27 phosphate + L-glutamate + 2 L-methionine + L-glutamine + 27 ADP + 2 L-serine + 2 L-isoleucine + 3 L-threonine + L-tryptophan + 4 L-tyrosine + 2 L-leucine + L-lysine + L-phenylalanine + L-valine in the cytoplasm. r_YDR437W_SP_degradation, no gene assigned.
- 756 H2O + 756 ATP + YDR440W_subunit -> 756 H+ + 756 phosphate + 32 L-glutamate + 11 L-methionine + 20 L-alanine + 22 L-glutamine + 756 ADP + 36 L-aspartate + 28 L-glycine + 29 L-arginine + 41 L-asparagine + 58 L-serine + 10 L-cysteine + 10 L-histidine + 38 L-isoleucine + 27 L-proline + 33 L-threonine + 2 L-tryptophan + 25 L-tyrosine + 53 L-leucine + 56 L-lysine + 22 L-phenylalanine + 30 L-valine in the cytoplasm. r_YDR440W_subunit_degradation, no gene assigned.
- 27 H2O + 27 ATP + YDR452W_sp -> 27 H+ + 27 phosphate + L-glutamate + 2 L-methionine + 27 ADP + L-glycine + 2 L-arginine + L-asparagine + 4 L-serine + L-proline + 4 L-lysine + 5 L-valine in the cytoplasm. r_YDR452W_SP_degradation, no gene assigned.
- 243 H2O + 243 ATP + YDR454C_subunit -> 243 H+ + 243 phosphate + 15 L-glutamate + 4 L-methionine + 15 L-alanine + 4 L-glutamine + 243 ADP + 11 L-aspartate + 13 L-glycine + 7 L-arginine + 8 L-asparagine + 19 L-serine + L-cysteine + L-histidine + 11 L-isoleucine + 7 L-proline + 10 L-threonine + L-tryptophan + 6 L-tyrosine + 12 L-leucine + 19 L-lysine + 11 L-phenylalanine + 13 L-valine in the cytoplasm. r_YDR454C_subunit_degradation, no gene assigned.
- 27 H2O + 27 ATP + YDR456W_sp -> 27 H+ + 27 phosphate + L-methionine + 3 L-alanine + 27 ADP + L-arginine + L-asparagine + L-serine + L-isoleucine + 2 L-threonine + 5 L-leucine + 3 L-lysine + L-phenylalanine + 2 L-valine in the cytoplasm. r_YDR456W_SP_degradation, no gene assigned.
- 27 H2O + 27 ATP + YDR483W_sp -> 27 H+ + 27 phosphate + L-methionine + 3 L-alanine + 27 ADP + L-glycine + 2 L-arginine + L-serine + 2 L-isoleucine + L-threonine + 4 L-leucine + L-lysine + 2 L-phenylalanine + 3 L-valine in the cytoplasm. r_YDR483W_SP_degradation, no gene assigned.
- 270 H2O + 270 ATP + YDR487C_subunit -> 270 H+ + 270 phosphate + 11 L-glutamate + 9 L-methionine + 19 L-alanine + 8 L-glutamine + 270 ADP + 17 L-aspartate + 17 L-glycine + 10 L-arginine + 7 L-asparagine + 13 L-serine + 6 L-cysteine + 7 L-histidine + 12 L-isoleucine + 8 L-proline + 14 L-threonine + 3 L-tyrosine + 18 L-leucine + 11 L-lysine + 7 L-phenylalanine + 12 L-valine in the cytoplasm. r_YDR487C_subunit_degradation, no gene assigned.
- 27 H2O + 27 ATP + YDR503C_sp -> 27 H+ + 27 phosphate + 2 L-glutamate + 2 L-methionine + L-alanine + L-glutamine + 27 ADP + L-aspartate + L-serine + L-histidine + L-isoleucine + 4 L-tyrosine + L-leucine + 3 L-lysine + 2 L-phenylalanine + L-valine in the cytoplasm. r_YDR503C_SP_degradation, no gene assigned.
- 861 H2O + 861 ATP + YDR508C_subunit -> 861 H+ + 861 phosphate + 35 L-glutamate + 20 L-methionine + 54 L-alanine + 21 L-glutamine + 861 ADP + 26 L-aspartate + 53 L-glycine + 27 L-arginine + 29 L-asparagine + 55 L-serine + 13 L-cysteine + 10 L-histidine + 50 L-isoleucine + 24 L-proline + 27 L-threonine + 13 L-tryptophan + 26 L-tyrosine + 57 L-leucine + 36 L-lysine + 38 L-phenylalanine + 50 L-valine in the cytoplasm. r_YDR508C_subunit_degradation, no gene assigned.
- 27 H2O + 27 ATP + YDR513W_sp -> 27 H+ + 27 phosphate + L-glutamate + L-methionine + L-alanine + 27 ADP + L-aspartate + 2 L-asparagine + 2 L-serine + 5 L-isoleucine + 2 L-threonine + 2 L-leucine + 3 L-phenylalanine + L-valine in the cytoplasm. r_YDR513W_SP_degradation, no gene assigned.
- 165 H2O + 165 ATP + YDR529C_subunit -> 165 H+ + 165 phosphate + 12 L-glutamate + 3 L-methionine + 13 L-alanine + 5 L-glutamine + 165 ADP + 7 L-aspartate + 3 L-glycine + 7 L-arginine + 5 L-asparagine + 6 L-serine + L-cysteine + 3 L-histidine + 11 L-isoleucine + 8 L-proline + 4 L-threonine + L-tryptophan + 6 L-tyrosine + 16 L-leucine + 9 L-lysine + 3 L-phenylalanine + 5 L-valine in the cytoplasm. r_YDR529C_subunit_degradation, no gene assigned.
- 422 H2O + 422 ATP + YDR530C_subunit -> 422 H+ + 422 phosphate + 21 L-glutamate + 9 L-methionine + 16 L-alanine + 15 L-glutamine + 422 ADP + 26 L-aspartate + 12 L-glycine + 5 L-arginine + 17 L-asparagine + 22 L-serine + 8 L-cysteine + 12 L-histidine + 7 L-isoleucine + 22 L-proline + 19 L-threonine + 3 L-tryptophan + 10 L-tyrosine + 38 L-leucine + 28 L-lysine + 15 L-phenylalanine + 21 L-valine in the cytoplasm. r_YDR530C_subunit_degradation, no gene assigned.
- 314 H2O + 314 ATP + YDR538W_subunit -> 314 H+ + 314 phosphate + 11 L-glutamate + 6 L-methionine + 19 L-alanine + 3 L-glutamine + 314 ADP + 9 L-aspartate + 13 L-glycine + 16 L-arginine + 4 L-asparagine + 21 L-serine + 4 L-cysteine + 7 L-histidine + 19 L-isoleucine + 14 L-proline + 22 L-threonine + 3 L-tryptophan + 3 L-tyrosine + 26 L-leucine + 14 L-lysine + 12 L-phenylalanine + 17 L-valine in the cytoplasm. r_YDR538W_subunit_degradation, no gene assigned.
- 27 H2O + 27 ATP + YEL004W_sp -> 27 H+ + 27 phosphate + L-methionine + 2 L-alanine + 27 ADP + 2 L-glycine + 2 L-asparagine + 2 L-serine + 2 L-cysteine + L-isoleucine + L-threonine + L-tryptophan + 2 L-leucine + L-lysine + 2 L-phenylalanine + 2 L-valine in the cytoplasm. r_YEL004W_SP_degradation, no gene assigned.
- 435 H2O + 435 ATP + YEL006W_subunit -> 435 H+ + 435 phosphate + 8 L-glutamate + 10 L-methionine + 30 L-alanine + 15 L-glutamine + 435 ADP + 10 L-aspartate + 22 L-glycine + 12 L-arginine + 17 L-asparagine + 26 L-serine + 2 L-cysteine + 6 L-histidine + 19 L-isoleucine + 14 L-proline + 30 L-threonine + L-tryptophan + 17 L-tyrosine + 35 L-leucine + 22 L-lysine + 19 L-phenylalanine + 21 L-valine in the cytoplasm. r_YEL006W_subunit_degradation, no gene assigned.
- 27 H2O + 27 ATP + YEL017C_A_sp -> 27 H+ + 27 phosphate + 2 L-methionine + L-alanine + 27 ADP + 3 L-glycine + L-serine + L-cysteine + 2 L-isoleucine + L-proline + L-threonine + 5 L-leucine + L-phenylalanine + 3 L-valine in the cytoplasm. r_YEL017C_A_SP_degradation, no gene assigned.
- 27 H2O + 27 ATP + YEL027W_sp -> 27 H+ + 27 phosphate + L-glutamate + L-methionine + 4 L-alanine + 27 ADP + 2 L-glycine + L-serine + 2 L-cysteine + 2 L-isoleucine + 2 L-proline + L-threonine + L-tyrosine + L-leucine + 2 L-phenylalanine + L-valine in the cytoplasm. r_YEL027W_SP_degradation, no gene assigned.
- 146 H2O + 146 ATP + YEL039C_subunit -> 146 H+ + 146 phosphate + 6 L-glutamate + 5 L-methionine + 8 L-alanine + 3 L-glutamine + 146 ADP + 5 L-aspartate + 12 L-glycine + 3 L-arginine + 7 L-asparagine + 6 L-serine + 2 L-cysteine + 3 L-histidine + 5 L-isoleucine + 5 L-proline + 9 L-threonine + L-tryptophan + 5 L-tyrosine + 5 L-leucine + 17 L-lysine + 4 L-phenylalanine + 3 L-valine in the cytoplasm. r_YEL039C_subunit_degradation, no gene assigned.
- 27 H2O + 27 ATP + YEL042W_sp -> 27 H+ + 27 phosphate + 2 L-methionine + 4 L-alanine + 27 ADP + L-glycine + 2 L-arginine + L-asparagine + 4 L-isoleucine + L-proline + L-tyrosine + L-leucine + 3 L-phenylalanine + L-valine in the cytoplasm. r_YEL042W_SP_degradation, no gene assigned.
- 724 H2O + 724 ATP + YEL058W_subunit -> 724 H+ + 724 phosphate + 32 L-glutamate + 11 L-methionine + 41 L-alanine + 21 L-glutamine + 724 ADP + 39 L-aspartate + 31 L-glycine + 20 L-arginine + 20 L-asparagine + 43 L-serine + 12 L-cysteine + 15 L-histidine + 25 L-isoleucine + 19 L-proline + 37 L-threonine + 3 L-tryptophan + 22 L-tyrosine + 61 L-leucine + 37 L-lysine + 26 L-phenylalanine + 43 L-valine in the cytoplasm. r_YEL058W_subunit_degradation, no gene assigned.
- 700 H2O + 700 ATP + YER014W_subunit -> 700 H+ + 700 phosphate + 22 L-glutamate + 15 L-methionine + 23 L-alanine + 16 L-glutamine + 700 ADP + 33 L-aspartate + 46 L-glycine + 24 L-arginine + 37 L-asparagine + 38 L-serine + 7 L-cysteine + 7 L-histidine + 32 L-isoleucine + 27 L-proline + 31 L-threonine + 4 L-tryptophan + 15 L-tyrosine + 61 L-leucine + 48 L-lysine + 20 L-phenylalanine + 34 L-valine in the cytoplasm. r_YER014W_subunit_degradation, no gene assigned.
- 417 H2O + 417 ATP + YER037W_subunit -> 417 H+ + 417 phosphate + 25 L-glutamate + 7 L-methionine + 11 L-alanine + 19 L-glutamine + 417 ADP + 26 L-aspartate + 11 L-glycine + 11 L-arginine + 18 L-asparagine + 22 L-serine + 3 L-cysteine + 7 L-histidine + 28 L-isoleucine + 12 L-proline + 10 L-threonine + 4 L-tryptophan + 15 L-tyrosine + 34 L-leucine + 29 L-lysine + 17 L-phenylalanine + 13 L-valine in the cytoplasm. r_YER037W_subunit_degradation, no gene assigned.
- 239 H2O + 239 ATP + YER042W_subunit -> 239 H+ + 239 phosphate + 12 L-glutamate + 4 L-methionine + 10 L-alanine + 6 L-glutamine + 239 ADP + 14 L-aspartate + 11 L-glycine + 7 L-arginine + 7 L-asparagine + 13 L-serine + 5 L-cysteine + 5 L-histidine + 10 L-isoleucine + 9 L-proline + 11 L-threonine + 3 L-tryptophan + 12 L-tyrosine + 13 L-leucine + 18 L-lysine + 7 L-phenylalanine + 8 L-valine in the cytoplasm. r_YER042W_subunit_degradation, no gene assigned.
- 390 H2O + 390 ATP + YER053C_subunit -> 390 H+ + 390 phosphate + 12 L-glutamate + 13 L-methionine + 20 L-alanine + 13 L-glutamine + 390 ADP + 5 L-aspartate + 26 L-glycine + 7 L-arginine + 10 L-asparagine + 22 L-serine + 8 L-cysteine + 3 L-histidine + 20 L-isoleucine + 13 L-proline + 19 L-threonine + 6 L-tryptophan + 18 L-tyrosine + 23 L-leucine + 27 L-lysine + 15 L-phenylalanine + 21 L-valine in the cytoplasm. r_YER053C_subunit_degradation, no gene assigned.
- 574 H2O + 574 ATP + YER061C_subunit -> 574 H+ + 574 phosphate + 19 L-glutamate + 9 L-methionine + 34 L-alanine + 8 L-glutamine + 574 ADP + 19 L-aspartate + 38 L-glycine + 18 L-arginine + 35 L-asparagine + 44 L-serine + 10 L-cysteine + 11 L-histidine + 33 L-isoleucine + 18 L-proline + 28 L-threonine + 2 L-tryptophan + 9 L-tyrosine + 49 L-leucine + 24 L-lysine + 17 L-phenylalanine + 18 L-valine in the cytoplasm. r_YER061C_subunit_degradation, no gene assigned.
- 1121 H2O + 1121 ATP + YER069W_subunit -> 1121 H+ + 1121 phosphate + 48 L-glutamate + 10 L-methionine + 67 L-alanine + 28 L-glutamine + 1121 ADP + 45 L-aspartate + 62 L-glycine + 36 L-arginine + 48 L-asparagine + 76 L-serine + 8 L-cysteine + 15 L-histidine + 64 L-isoleucine + 34 L-proline + 42 L-threonine + 8 L-tryptophan + 33 L-tyrosine + 79 L-leucine + 62 L-lysine + 30 L-phenylalanine + 69 L-valine in the cytoplasm. r_YER069W_subunit_degradation, no gene assigned.
- 676 H2O + 676 ATP + YER073W_subunit -> 676 H+ + 676 phosphate + 30 L-glutamate + 9 L-methionine + 50 L-alanine + 16 L-glutamine + 676 ADP + 28 L-aspartate + 42 L-glycine + 20 L-arginine + 23 L-asparagine + 32 L-serine + 6 L-cysteine + 8 L-histidine + 33 L-isoleucine + 22 L-proline + 33 L-threonine + 6 L-tryptophan + 15 L-tyrosine + 35 L-leucine + 41 L-lysine + 24 L-phenylalanine + 48 L-valine in the cytoplasm. r_YER073W_subunit_degradation, no gene assigned.
- 748 H2O + 748 ATP + YER086W_subunit -> 748 H+ + 748 phosphate + 34 L-glutamate + 11 L-methionine + 41 L-alanine + 23 L-glutamine + 748 ADP + 27 L-aspartate + 41 L-glycine + 32 L-arginine + 26 L-asparagine + 40 L-serine + 5 L-cysteine + 18 L-histidine + 34 L-isoleucine + 27 L-proline + 30 L-threonine + L-tryptophan + 20 L-tyrosine + 55 L-leucine + 34 L-lysine + 23 L-phenylalanine + 55 L-valine in the cytoplasm. r_YER086W_subunit_degradation, no gene assigned.
- 748 H2O + 748 ATP + YER087W_subunit -> 748 H+ + 748 phosphate + 37 L-glutamate + 17 L-methionine + 24 L-alanine + 22 L-glutamine + 748 ADP + 41 L-aspartate + 36 L-glycine + 28 L-arginine + 35 L-asparagine + 45 L-serine + 15 L-cysteine + 13 L-histidine + 38 L-isoleucine + 20 L-proline + 22 L-threonine + 10 L-tryptophan + 18 L-tyrosine + 56 L-leucine + 50 L-lysine + 23 L-phenylalanine + 27 L-valine in the cytoplasm. r_YER087W_subunit_degradation, no gene assigned.
- 27 H2O + 27 ATP + YER119C_sp -> 27 H+ + 27 phosphate + L-methionine + 3 L-alanine + 27 ADP + 3 L-glycine + L-arginine + 2 L-serine + L-cysteine + L-histidine + 2 L-isoleucine + 2 L-threonine + 3 L-leucine + 2 L-valine in the cytoplasm. r_YER119C_SP_degradation, no gene assigned.
- 631 H2O + 631 ATP + YER141W_subunit -> 631 H+ + 631 phosphate + 22 L-glutamate + 17 L-methionine + 36 L-alanine + 15 L-glutamine + 631 ADP + 9 L-aspartate + 31 L-glycine + 27 L-arginine + 16 L-asparagine + 42 L-serine + 3 L-cysteine + 10 L-histidine + 30 L-isoleucine + 22 L-proline + 30 L-threonine + 15 L-tryptophan + 10 L-tyrosine + 61 L-leucine + 35 L-lysine + 23 L-phenylalanine + 33 L-valine in the cytoplasm. r_YER141W_subunit_degradation, no gene assigned.
- 575 H2O + 575 ATP + YER152C_subunit -> 575 H+ + 575 phosphate + 25 L-glutamate + 14 L-methionine + 32 L-alanine + 13 L-glutamine + 575 ADP + 22 L-aspartate + 31 L-glycine + 24 L-arginine + 26 L-asparagine + 34 L-serine + 6 L-cysteine + 10 L-histidine + 34 L-isoleucine + 23 L-proline + 33 L-threonine + 3 L-tryptophan + 20 L-tyrosine + 40 L-leucine + 19 L-lysine + 20 L-phenylalanine + 15 L-valine in the cytoplasm. r_YER152C_subunit_degradation, no gene assigned.
- 301 H2O + 301 ATP + YER163C_subunit -> 301 H+ + 301 phosphate + 21 L-glutamate + 4 L-methionine + 16 L-alanine + 8 L-glutamine + 301 ADP + 9 L-aspartate + 15 L-glycine + 14 L-arginine + 12 L-asparagine + 12 L-serine + 11 L-histidine + 16 L-isoleucine + 14 L-proline + 16 L-threonine + 2 L-tryptophan + 14 L-tyrosine + 20 L-leucine + 8 L-lysine + 4 L-phenylalanine + 17 L-valine in the cytoplasm. r_YER163C_subunit_degradation, no gene assigned.
- 292 H2O + 292 ATP + YER170W_subunit -> 292 H+ + 292 phosphate + 14 L-glutamate + 3 L-methionine + 12 L-alanine + 9 L-glutamine + 292 ADP + 14 L-aspartate + 15 L-glycine + 13 L-arginine + 6 L-asparagine + 17 L-serine + 3 L-histidine + 14 L-isoleucine + 13 L-proline + 17 L-threonine + 2 L-tryptophan + 8 L-tyrosine + 34 L-leucine + 18 L-lysine + 5 L-phenylalanine + 9 L-valine in the cytoplasm. r_YER170W_subunit_degradation, no gene assigned.
- 317 H2O + 317 ATP + YER174C_subunit -> 317 H+ + 317 phosphate + 26 L-glutamate + 5 L-methionine + 18 L-alanine + 15 L-glutamine + 317 ADP + 16 L-aspartate + 10 L-glycine + 8 L-arginine + 9 L-asparagine + 22 L-serine + 2 L-cysteine + 3 L-histidine + 17 L-isoleucine + 11 L-proline + 10 L-threonine + 2 L-tryptophan + 4 L-tyrosine + 19 L-leucine + 16 L-lysine + 16 L-phenylalanine + 16 L-valine in the cytoplasm. r_YER174C_subunit_degradation, no gene assigned.
- 546 H2O + 546 ATP + YER178W_subunit -> 546 H+ + 546 phosphate + 26 L-glutamate + 18 L-methionine + 40 L-alanine + 14 L-glutamine + 546 ADP + 22 L-aspartate + 39 L-glycine + 22 L-arginine + 10 L-asparagine + 28 L-serine + 7 L-cysteine + 8 L-histidine + 20 L-isoleucine + 18 L-proline + 24 L-threonine + 3 L-tryptophan + 21 L-tyrosine + 33 L-leucine + 29 L-lysine + 16 L-phenylalanine + 23 L-valine in the cytoplasm. r_YER178W_subunit_degradation, no gene assigned.
- 274 H2O + 274 ATP + YER183C_subunit -> 274 H+ + 274 phosphate + 13 L-glutamate + 9 L-methionine + 12 L-alanine + 11 L-glutamine + 274 ADP + 14 L-aspartate + 13 L-glycine + 12 L-arginine + 3 L-asparagine + 14 L-serine + 5 L-cysteine + 12 L-histidine + 16 L-isoleucine + 10 L-proline + 7 L-threonine + L-tryptophan + 7 L-tyrosine + 19 L-leucine + 13 L-lysine + 8 L-phenylalanine + 13 L-valine in the cytoplasm. r_YER183C_subunit_degradation, no gene assigned.
- 574 H2O + 574 ATP + YFL001W_subunit -> 574 H+ + 574 phosphate + 28 L-glutamate + 12 L-methionine + 25 L-alanine + 13 L-glutamine + 574 ADP + 23 L-aspartate + 16 L-glycine + 25 L-arginine + 30 L-asparagine + 28 L-serine + 9 L-cysteine + 8 L-histidine + 28 L-isoleucine + 20 L-proline + 25 L-threonine + 4 L-tryptophan + 16 L-tyrosine + 36 L-leucine + 44 L-lysine + 22 L-phenylalanine + 31 L-valine in the cytoplasm. r_YFL001W_subunit_degradation, no gene assigned.
- 206 H2O + 206 ATP + YFL017C_subunit -> 206 H+ + 206 phosphate + 14 L-glutamate + 6 L-methionine + 5 L-alanine + 6 L-glutamine + 206 ADP + 10 L-aspartate + 13 L-glycine + 5 L-arginine + 8 L-asparagine + 5 L-serine + 4 L-cysteine + 2 L-histidine + 17 L-isoleucine + 3 L-proline + 11 L-threonine + 2 L-tryptophan + 7 L-tyrosine + 12 L-leucine + 14 L-lysine + 5 L-phenylalanine + 11 L-valine in the cytoplasm. r_YFL017C_subunit_degradation, no gene assigned.
- 500 H2O + 500 ATP + YFL030W_subunit -> 500 H+ + 500 phosphate + 15 L-glutamate + 8 L-methionine + 33 L-alanine + 11 L-glutamine + 500 ADP + 21 L-aspartate + 27 L-glycine + 13 L-arginine + 14 L-asparagine + 38 L-serine + 6 L-cysteine + 10 L-histidine + 23 L-isoleucine + 18 L-proline + 20 L-threonine + 5 L-tryptophan + 10 L-tyrosine + 37 L-leucine + 25 L-lysine + 19 L-phenylalanine + 33 L-valine in the cytoplasm. r_YFL030W_subunit_degradation, no gene assigned.
- 191 H2O + 191 ATP + YFR033C_subunit -> 191 H+ + 191 phosphate + 36 L-glutamate + 3 L-methionine + 10 L-alanine + 8 L-glutamine + 191 ADP + 22 L-aspartate + 6 L-glycine + 3 L-arginine + 3 L-asparagine + 2 L-cysteine + 7 L-histidine + 2 L-isoleucine + 3 L-proline + 5 L-threonine + L-tryptophan + 4 L-tyrosine + 11 L-leucine + 9 L-lysine + 4 L-phenylalanine + 9 L-valine in the cytoplasm. r_YFR033C_subunit_degradation, no gene assigned.
- 27 H2O + 27 ATP + YGL022W_sp -> 27 H+ + 27 phosphate + L-methionine + L-glutamine + 27 ADP + L-aspartate + L-glycine + L-arginine + 3 L-serine + L-cysteine + 2 L-isoleucine + L-threonine + 3 L-leucine + L-lysine + 2 L-phenylalanine + 3 L-valine in the cytoplasm. r_YGL022W_SP_degradation, no gene assigned.
- 919 H2O + 919 ATP + YGL026C_subunit -> 919 H+ + 919 phosphate + 42 L-glutamate + 12 L-methionine + 64 L-alanine + 27 L-glutamine + 919 ADP + 40 L-aspartate + 66 L-glycine + 28 L-arginine + 26 L-asparagine + 43 L-serine + 7 L-cysteine + 19 L-histidine + 34 L-isoleucine + 31 L-proline + 46 L-threonine + 5 L-tryptophan + 19 L-tyrosine + 62 L-leucine + 44 L-lysine + 32 L-phenylalanine + 61 L-valine in the cytoplasm. r_YGL026C_subunit_degradation, no gene assigned.
- 27 H2O + 27 ATP + YGL027C_sp -> 27 H+ + 27 phosphate + 2 L-methionine + 27 ADP + 3 L-serine + 3 L-isoleucine + 2 L-threonine + L-tryptophan + 4 L-leucine + 3 L-lysine + 2 L-phenylalanine + L-valine in the cytoplasm. r_YGL027C_SP_degradation, no gene assigned.
- 27 H2O + 27 ATP + YGL038C_sp -> 27 H+ + 27 phosphate + L-methionine + L-alanine + 27 ADP + 2 L-arginine + 3 L-serine + L-histidine + 2 L-isoleucine + 3 L-threonine + 2 L-leucine + 3 L-lysine + 3 L-valine in the cytoplasm. r_YGL038C_SP_degradation, no gene assigned.
- 444 H2O + 444 ATP + YGL040C_subunit -> 444 H+ + 444 phosphate + 19 L-glutamate + 7 L-methionine + 34 L-alanine + 6 L-glutamine + 444 ADP + 24 L-aspartate + 26 L-glycine + 21 L-arginine + 13 L-asparagine + 19 L-serine + 9 L-cysteine + 9 L-histidine + 26 L-isoleucine + 20 L-proline + 13 L-threonine + 2 L-tryptophan + 14 L-tyrosine + 34 L-leucine + 15 L-lysine + 14 L-phenylalanine + 18 L-valine in the cytoplasm. r_YGL040C_subunit_degradation, no gene assigned.
- 481 H2O + 481 ATP + YGL063W_subunit -> 481 H+ + 481 phosphate + 20 L-glutamate + 10 L-methionine + 27 L-alanine + 18 L-glutamine + 481 ADP + 15 L-aspartate + 26 L-glycine + 28 L-arginine + 16 L-asparagine + 21 L-serine + 11 L-cysteine + 11 L-histidine + 20 L-isoleucine + 21 L-proline + 17 L-threonine + 5 L-tryptophan + 14 L-tyrosine + 40 L-leucine + 16 L-lysine + 15 L-phenylalanine + 20 L-valine in the cytoplasm. r_YGL063W_subunit_degradation, no gene assigned.
- 169 H2O + 169 ATP + YGL080W_subunit -> 169 H+ + 169 phosphate + 7 L-glutamate + 4 L-methionine + 10 L-alanine + 6 L-glutamine + 169 ADP + 4 L-aspartate + 7 L-glycine + 3 L-arginine + 4 L-asparagine + 7 L-serine + L-cysteine + 2 L-histidine + 7 L-isoleucine + 6 L-proline + 11 L-threonine + 2 L-tryptophan + 9 L-tyrosine + 12 L-leucine + 15 L-lysine + 9 L-phenylalanine + 5 L-valine in the cytoplasm. r_YGL080W_subunit_degradation, no gene assigned.
- 631 H2O + 631 ATP + YGL104C_subunit -> 631 H+ + 631 phosphate + 13 L-glutamate + 15 L-methionine + 22 L-alanine + 18 L-glutamine + 631 ADP + 12 L-aspartate + 35 L-glycine + 20 L-arginine + 22 L-asparagine + 45 L-serine + 11 L-cysteine + 8 L-histidine + 62 L-isoleucine + 19 L-proline + 25 L-threonine + 10 L-tryptophan + 16 L-tyrosine + 55 L-leucine + 19 L-lysine + 27 L-phenylalanine + 33 L-valine in the cytoplasm. r_YGL104C_subunit_degradation, no gene assigned.
- 651 H2O + 651 ATP + YGL119W_subunit -> 651 H+ + 651 phosphate + 36 L-glutamate + 18 L-methionine + 35 L-alanine + 15 L-glutamine + 651 ADP + 23 L-aspartate + 26 L-glycine + 30 L-arginine + 22 L-asparagine + 44 L-serine + 6 L-cysteine + 8 L-histidine + 27 L-isoleucine + 18 L-proline + 27 L-threonine + 4 L-tryptophan + 15 L-tyrosine + 55 L-leucine + 46 L-lysine + 22 L-phenylalanine + 25 L-valine in the cytoplasm. r_YGL119W_subunit_degradation, no gene assigned.
- 780 H2O + 780 ATP + YGL125W_subunit -> 780 H+ + 780 phosphate + 30 L-glutamate + 15 L-methionine + 30 L-alanine + 27 L-glutamine + 780 ADP + 44 L-aspartate + 32 L-glycine + 22 L-arginine + 37 L-asparagine + 40 L-serine + 10 L-cysteine + 17 L-histidine + 52 L-isoleucine + 37 L-proline + 27 L-threonine + 13 L-tryptophan + 25 L-tyrosine + 60 L-leucine + 35 L-lysine + 23 L-phenylalanine + 25 L-valine in the cytoplasm. r_YGL125W_subunit_degradation, no gene assigned.
- 27 H2O + 27 ATP + YGL142C_sp -> 27 H+ + 27 phosphate + L-glutamate + L-methionine + L-alanine + L-glutamine + 27 ADP + L-glycine + 2 L-arginine + 2 L-histidine + 2 L-isoleucine + L-proline + L-threonine + L-tryptophan + L-leucine + 2 L-lysine + 2 L-phenylalanine + 2 L-valine in the cytoplasm. r_YGL142C_SP_degradation, no gene assigned.
- 201 H2O + 201 ATP + YGL187C_subunit -> 201 H+ + 201 phosphate + 9 L-glutamate + 4 L-methionine + 7 L-alanine + 5 L-glutamine + 201 ADP + 10 L-aspartate + 13 L-glycine + 8 L-arginine + 5 L-asparagine + 10 L-serine + 4 L-cysteine + 4 L-histidine + 7 L-isoleucine + 11 L-proline + 12 L-threonine + 2 L-tryptophan + 5 L-tyrosine + 16 L-leucine + 10 L-lysine + 3 L-phenylalanine + 11 L-valine in the cytoplasm. r_YGL187C_subunit_degradation, no gene assigned.
- 167 H2O + 167 ATP + YGL191W_subunit -> 167 H+ + 167 phosphate + 9 L-glutamate + 5 L-methionine + 13 L-alanine + 2 L-glutamine + 167 ADP + 8 L-aspartate + 3 L-glycine + 6 L-arginine + 6 L-asparagine + 7 L-serine + L-cysteine + 7 L-histidine + 4 L-isoleucine + 10 L-proline + 5 L-threonine + 5 L-tryptophan + 3 L-tyrosine + 7 L-leucine + 12 L-lysine + 8 L-phenylalanine + 9 L-valine in the cytoplasm. r_YGL191W_subunit_degradation, no gene assigned.
- 972 H2O + 972 ATP + YGL205W_subunit -> 972 H+ + 972 phosphate + 29 L-glutamate + 16 L-methionine + 47 L-alanine + 31 L-glutamine + 972 ADP + 55 L-aspartate + 50 L-glycine + 35 L-arginine + 31 L-asparagine + 57 L-serine + 8 L-cysteine + 15 L-histidine + 48 L-isoleucine + 26 L-proline + 46 L-threonine + 9 L-tryptophan + 31 L-tyrosine + 75 L-leucine + 56 L-lysine + 34 L-phenylalanine + 50 L-valine in the cytoplasm. r_YGL205W_subunit_degradation, no gene assigned.
- 631 H2O + 631 ATP + YGL253W_subunit -> 631 H+ + 631 phosphate + 32 L-glutamate + 14 L-methionine + 34 L-alanine + 22 L-glutamine + 631 ADP + 34 L-aspartate + 41 L-glycine + 19 L-arginine + 19 L-asparagine + 25 L-serine + 4 L-cysteine + 5 L-histidine + 40 L-isoleucine + 29 L-proline + 30 L-threonine + 4 L-tryptophan + 16 L-tyrosine + 35 L-leucine + 35 L-lysine + 24 L-phenylalanine + 25 L-valine in the cytoplasm. r_YGL253W_subunit_degradation, no gene assigned.
- 496 H2O + 496 ATP + YGL256W_subunit -> 496 H+ + 496 phosphate + 26 L-glutamate + 11 L-methionine + 49 L-alanine + 10 L-glutamine + 496 ADP + 18 L-aspartate + 27 L-glycine + 7 L-arginine + 24 L-asparagine + 16 L-serine + 6 L-cysteine + 12 L-histidine + 28 L-isoleucine + 17 L-proline + 24 L-threonine + 13 L-tyrosine + 33 L-leucine + 28 L-lysine + 11 L-phenylalanine + 23 L-valine in the cytoplasm. r_YGL256W_subunit_degradation, no gene assigned.
- 513 H2O + 513 ATP + YGR010W_subunit -> 513 H+ + 513 phosphate + 26 L-glutamate + 14 L-methionine + 16 L-alanine + 16 L-glutamine + 513 ADP + 27 L-aspartate + 20 L-glycine + 22 L-arginine + 19 L-asparagine + 34 L-serine + 4 L-cysteine + 13 L-histidine + 30 L-isoleucine + 25 L-proline + 19 L-threonine + 3 L-tryptophan + 16 L-tyrosine + 37 L-leucine + 19 L-lysine + 11 L-phenylalanine + 25 L-valine in the cytoplasm. r_YGR010W_subunit_degradation, no gene assigned.
- 510 H2O + 510 ATP + YGR012W_subunit -> 510 H+ + 510 phosphate + 26 L-glutamate + 5 L-methionine + 37 L-alanine + 9 L-glutamine + 510 ADP + 16 L-aspartate + 33 L-glycine + 17 L-arginine + 24 L-asparagine + 27 L-serine + 8 L-cysteine + 10 L-histidine + 33 L-isoleucine + 12 L-proline + 21 L-threonine + 4 L-tryptophan + 13 L-tyrosine + 27 L-leucine + 29 L-lysine + 11 L-phenylalanine + 32 L-valine in the cytoplasm. r_YGR012W_subunit_degradation, no gene assigned.
- 432 H2O + 432 ATP + YGR043C_subunit -> 432 H+ + 432 phosphate + 32 L-glutamate + 9 L-methionine + 32 L-alanine + 8 L-glutamine + 432 ADP + 19 L-aspartate + 16 L-glycine + 11 L-arginine + 11 L-asparagine + 24 L-serine + 2 L-cysteine + 8 L-histidine + 20 L-isoleucine + 10 L-proline + 18 L-threonine + L-tryptophan + 13 L-tyrosine + 30 L-leucine + 35 L-lysine + 12 L-phenylalanine + 23 L-valine in the cytoplasm. r_YGR043C_subunit_degradation, no gene assigned.
- 500 H2O + 500 ATP + YGR046W_subunit -> 500 H+ + 500 phosphate + 18 L-glutamate + 9 L-methionine + 17 L-alanine + 16 L-glutamine + 500 ADP + 16 L-aspartate + 26 L-glycine + 17 L-arginine + 27 L-asparagine + 31 L-serine + 2 L-cysteine + 9 L-histidine + 26 L-isoleucine + 13 L-proline + 21 L-threonine + 3 L-tryptophan + 22 L-tyrosine + 35 L-leucine + 37 L-lysine + 23 L-phenylalanine + 18 L-valine in the cytoplasm. r_YGR046W_subunit_degradation, no gene assigned.
- 27 H2O + 27 ATP + YGR060W_sp -> 27 H+ + 27 phosphate + L-methionine + 3 L-alanine + 2 L-glutamine + 27 ADP + L-glycine + 2 L-asparagine + 4 L-serine + 2 L-threonine + L-tyrosine + 2 L-leucine + L-phenylalanine + 2 L-valine in the cytoplasm. r_YGR060W_SP_degradation, no gene assigned.
- 410 H2O + 410 ATP + YGR062C_subunit -> 410 H+ + 410 phosphate + 8 L-glutamate + 11 L-methionine + 18 L-alanine + 18 L-glutamine + 410 ADP + 2 L-aspartate + 11 L-glycine + 21 L-arginine + 15 L-asparagine + 37 L-serine + 2 L-cysteine + 2 L-histidine + 20 L-isoleucine + 17 L-proline + 22 L-threonine + 7 L-tryptophan + 6 L-tyrosine + 47 L-leucine + 15 L-lysine + 15 L-phenylalanine + 23 L-valine in the cytoplasm. r_YGR062C_subunit_degradation, no gene assigned.
- 408 H2O + 408 ATP + YGR096W_subunit -> 408 H+ + 408 phosphate + 15 L-glutamate + 12 L-methionine + 23 L-alanine + 8 L-glutamine + 408 ADP + 5 L-aspartate + 26 L-glycine + 19 L-arginine + 10 L-asparagine + 30 L-serine + L-cysteine + 7 L-histidine + 25 L-isoleucine + 9 L-proline + 25 L-threonine + 5 L-tryptophan + 14 L-tyrosine + 30 L-leucine + 18 L-lysine + 17 L-phenylalanine + 16 L-valine in the cytoplasm. r_YGR096W_subunit_degradation, no gene assigned.
- 578 H2O + 578 ATP + YGR110W_subunit -> 578 H+ + 578 phosphate + 24 L-glutamate + 6 L-methionine + 18 L-alanine + 12 L-glutamine + 578 ADP + 25 L-aspartate + 23 L-glycine + 32 L-arginine + 24 L-asparagine + 36 L-serine + 5 L-cysteine + 12 L-histidine + 28 L-isoleucine + 29 L-proline + 16 L-threonine + 11 L-tryptophan + 18 L-tyrosine + 46 L-leucine + 35 L-lysine + 29 L-phenylalanine + 17 L-valine in the cytoplasm. r_YGR110W_subunit_degradation, no gene assigned.
- 27 H2O + 27 ATP + YGR121C_sp -> 27 H+ + 27 phosphate + 2 L-glutamate + L-methionine + L-alanine + 27 ADP + L-aspartate + 2 L-glycine + L-arginine + L-serine + 2 L-proline + 6 L-threonine + L-tyrosine + L-leucine + L-phenylalanine + L-valine in the cytoplasm. r_YGR121C_SP_degradation, no gene assigned.
- 27 H2O + 27 ATP + YGR143W_sp -> 27 H+ + 27 phosphate + L-glutamate + L-methionine + 27 ADP + L-glycine + 2 L-arginine + 5 L-asparagine + 6 L-serine + L-histidine + L-threonine + L-leucine + 2 L-valine in the cytoplasm. r_YGR143W_SP_degradation, no gene assigned.